Galactose degradation, Leloir pathway, galactose => alpha-D-glucose-1P in an organism or community that the file does not name
Subsystem of kegg_model (ArnaudBelcour/kegg2bipartitegraph), a genome-scale metabolic model of an organism or community that the file does not name. It holds 4 reactions and 5 genes.

- D-Galactose → alpha-D-Galactose in the cytosol. D-galactose 1-epimerase;, encoded by K01785.
- ATP + alpha-D-Galactose → ADP + alpha-D-Galactose 1-phosphate in the cytosol. ATP:alpha-D-galactose 1-phosphotransferase, encoded by K00849.
- UDP-glucose + alpha-D-Galactose 1-phosphate → D-Glucose 1-phosphate + UDP-alpha-D-galactose in the cytosol. UDP-glucose:alpha-D-galactose-1-phosphate uridylyltransferase, encoded by K00965.
- UDP-glucose → UDP-alpha-D-galactose in the cytosol. UDP-glucose 4-epimerase;, encoded by K01784 or K17716.